AGORA 1.03 Bifidobacterium scardovii JCM 12489 = DSM 13734: Peptide metabolism
Organism: Bifidobacterium scardovii JCM 12489 = DSM 13734
18 reactions and 3 genes.

- L-alanyl-L-aspartate + H2O <-> L-alanine + L-aspartate(1-) in the cytosol. Hydrolysis of L-alanyl-L-aspartate, encoded by g.239975.CDS.2067 or (g.239975.CDS.1359 or g.239975.CDS.545).
- L-alanyl-L-glutamine + H2O <-> L-alanine + L-glutamine in the cytosol. Hydrolysis of L-alanyl-L-glutamine, encoded by g.239975.CDS.2067 or (g.239975.CDS.1359 or g.239975.CDS.545).
- L-alanyl-L-glutamate + H2O <-> L-alanine + L-glutamate(1-) in the cytosol. Hydrolysis of L-alanyl-L-glutamate, encoded by g.239975.CDS.2067 or (g.239975.CDS.1359 or g.239975.CDS.545).
- L-alanylglycine + H2O <-> L-alanine + Glycine in the cytosol. Hydrolysis of L-alanylglycine, encoded by g.239975.CDS.2067 or (g.239975.CDS.545 or g.239975.CDS.1359).
- L-alanyl-L-histidine + H2O <-> L-alanine + L-histidine in the cytosol. Hydrolysis of L-alanyl-L-histidine, encoded by g.239975.CDS.2067 or (g.239975.CDS.545 or g.239975.CDS.1359).
- L-alanyl-L-leucine + H2O <-> L-alanine + L-leucine in the cytosol. Hydrolysis of L-alanyl-L-leucine, encoded by g.239975.CDS.2067 or (g.239975.CDS.1359 or g.239975.CDS.545).
- L-alanyl-L-threonine + H2O <-> L-alanine + L-threonine in the cytosol. Hydrolysis of L-alanyl-L-threonine, encoded by g.239975.CDS.2067 or (g.239975.CDS.545 or g.239975.CDS.1359).
- H2O + L-methionyl-L-alanine <-> L-alanine + L-methionine in the cytosol. Hydrolysis of L-methionyl-L-alanine, encoded by g.239975.CDS.2067 or (g.239975.CDS.545 or g.239975.CDS.1359).
- Glycyl-L-methionine + H2O <-> Glycine + L-methionine in the cytosol. Hydrolysis of Glycyl-L-methionine, encoded by g.239975.CDS.2067 or (g.239975.CDS.545 or g.239975.CDS.1359).
- Glycyl-L-asparagine + H2O <-> L-asparagine + Glycine in the cytosol. Hydrolysis of Glycyl-L-asparagine, encoded by g.239975.CDS.2067 or (g.239975.CDS.545 or g.239975.CDS.1359).
- Glycyl-L-aspartate + H2O <-> L-aspartate(1-) + Glycine in the cytosol. Hydrolysis of Glycyl-L-aspartate, encoded by g.239975.CDS.2067 or (g.239975.CDS.1359 or g.239975.CDS.545).
- Glycyl-L-glutamine + H2O <-> L-glutamine + Glycine in the cytosol. Hydrolysis of Glycyl-L-glutamine, encoded by g.239975.CDS.2067 or (g.239975.CDS.1359 or g.239975.CDS.545).
- Glycyl-L-glutamate + H2O <-> L-glutamate(1-) + Glycine in the cytosol. Hydrolysis of Glycyl-L-glutamate, encoded by g.239975.CDS.2067 or (g.239975.CDS.545 or g.239975.CDS.1359).
- Glycylleucine + H2O <-> Glycine + L-leucine in the cytosol. Hydrolysis of Glycylleucine (EC 3.4.11.2), encoded by g.239975.CDS.2067 or (g.239975.CDS.1359 or g.239975.CDS.545).
- Glycylphenylalanine + H2O <-> Glycine + L-phenylalanine in the cytosol. Hydrolysis of Glycylphenylalanine (EC 3.4.11.2, 3.4.13), encoded by g.239975.CDS.2067 or (g.239975.CDS.545 or g.239975.CDS.1359).
- Glycylproline + H2O <-> Glycine + L-proline in the cytosol. Hydrolysis of Prolylglycine (EC 3.4.13.18), encoded by g.239975.CDS.2067 or (g.239975.CDS.545 or g.239975.CDS.1359).
- Glycyl-L-tyrosine + H2O <-> Glycine + L-tyrosine in the cytosol. Hydrolysis of Glycyl-L-tyrosine, encoded by g.239975.CDS.2067 or (g.239975.CDS.545 or g.239975.CDS.1359).
- Gly-Cys + H2O -> L-cysteine + Glycine in the cytosol. Gly-Cys aminopeptidase, encoded by g.239975.CDS.2067 or (g.239975.CDS.1359 or g.239975.CDS.545).